One subsystem of LPL_RA6 (Devlin-Moyer/macaw), a genome-scale metabolic model of Lactiplantibacillus plantarum WCFS1: 7 reactions and 13 genes.

1. L-selenocysteine selenide-lyase (L-alanine-forming), EC 4.4.1.16
   Reduced acceptor + L-Selenocysteine <=> Acceptor + L-Alanine + Hydrogen selenide  (system)
   Genes: lp_1470

2. ATP:selenate adenylyltransferase, EC 2.7.7.4
   ATP + Selenate => Diphosphate + Adenylylselenate  (system)
   Genes: lp_1379 or lp_2119 or lp_1378

3. Selenocystathionine L-homocysteine-lyase (deaminating), EC 4.4.1.8
   H2O + L-Selenocystathionine => Ammonia + Pyruvate + Selenohomocysteine  (system)
   Genes: lp_3517 or lp_2888 or lp_2751 or lp_0255 or lp_2634

4. 5-methyltetrahydropteroyltri-L-glutamate:L-selenohomocysteine Se-methyltransferase, EC 2.1.1.13, 2.1.1.14
   5-Methyltetrahydropteroyltri-L-glutamate + Selenohomocysteine => Tetrahydropteroyltri-L-glutamate + L-Selenomethionine  (system)
   Genes: lp_1374 or lp_1375 or lp_3283

5. Selenomethionine methanethiol-lyase (deaminating), EC 4.4.1.1, 4.4.1.11
   H2O + L-Selenomethionine => Ammonia + 2-Oxobutanoate + Methaneselenol  (system)
   Genes: lp_0255 or lp_2634

6. Selenomethionine:tRNAMet ligase (AMP-forming), EC 6.1.1.10
   ATP + tRNA(Met) + L-Selenomethionine => Diphosphate + AMP + Selenomethionyl-tRNA(Met)  (system)
   Genes: lp_0454

7. Se-methyl-L-selenocysteine methaneselenol-lyase (deaminating; pyruvate-forming), EC 4.4.1.1, 4.4.1.13
   H2O + Se-Methyl-L-selenocysteine => Ammonia + Pyruvate + Methaneselenol  (system)
   Genes: lp_0255 or lp_2634

Subsystem: Selenocompound metabolism